Glycine, serine, alanine and threonine metabolism in Bacteroides ovatus ATCC 8483
Subsystem of Bacteroides ovatus ATCC 8483 (Tharos-ux/miscoto_tp), a genome-scale metabolic model of Bacteroides ovatus ATCC 8483. It holds 21 reactions and 24 genes.

1. aspartate kinase, irreversible
   ATP + L-aspartate(1-) => ADP + 4-Phospho-L-aspartate  (cytosol)
   Genes: 411476.11.peg.1242 or 411476.11.peg.2535 or 411476.11.peg.530 or 411476.11.peg.702

2. aspartate-semialdehyde dehydrogenase, EC 1.2.1.11
   NADP+ + phosphate + L-Aspartate 4-semialdehyde <=> H+ + NADPH + 4-Phospho-L-aspartate  (cytosol)
   Genes: 411476.11.peg.2929

3. Choline sulfate sulfohydrolase, EC 3.1.6.6
   H2O + Choline sulfate => H+ + Choline + sulfate  (cytosol)
   Genes: 0000000.0.peg.2170 or 0000000.0.peg.3090

4. glycerate dehydrogenase, EC 1.1.1.29
   H+ + NADH + 3-hydroxypyruvate <=> NAD+ + D-glycerate  (cytosol)
   Genes: 0000000.0.peg.1994

5. Glycerate dehydrogenase (NADP), EC 1.1.1.79, 1.1.1.81
   H+ + NADPH + 3-hydroxypyruvate <=> NADP+ + D-glycerate  (cytosol)
   Genes: 0000000.0.peg.1994

6. homoserine dehydrogenase (NADH), EC 1.1.1.3
   NAD+ + L-homoserine <=> H+ + NADH + L-Aspartate 4-semialdehyde  (cytosol)
   Genes: 411476.11.peg.2535

7. homoserine dehydrogenase (NADPH), EC 1.1.1.3
   NADP+ + L-homoserine <=> H+ + NADPH + L-Aspartate 4-semialdehyde  (cytosol)
   Genes: 411476.11.peg.2535

8. homoserine kinase, EC 2.7.1.39
   ATP + L-homoserine => H+ + ADP + O-phosphonato-L-homoserine(2-)  (cytosol)
   Genes: 411476.11.peg.2536 or 411476.11.peg.26

9. threonine synthase, EC 4.2.3.1
   H2O + O-phosphonato-L-homoserine(2-) => phosphate + L-threonine  (cytosol)
   Genes: 411476.11.peg.2537

10. Threonine Aldolase, EC 4.1.2.5
   L-threonine <=> acetaldehyde + Glycine  (cytosol)
   Genes: 411476.11.peg.3890

11. glycine-cleavage complex, EC 1.4.4.2
   H+ + Glycine + Lipoylprotein => CO2 + S-Aminomethyldihydrolipoylprotein  (cytosol)
   Genes: 0000000.0.peg.3437

12. glycine cleavage complex, EC 2.1.2.10
   5,6,7,8-Tetrahydrofolate + S-Aminomethyldihydrolipoylprotein => Ammonium + Dihydrolipolprotein + 5,10-Methylenetetrahydrofolate  (cytosol)
   Genes: 0000000.0.peg.4575 and 0000000.0.peg.568

13. glycine-cleavage complex, EC 1.8.1.4
   NAD+ + Dihydrolipolprotein => H+ + NADH + Lipoylprotein  (cytosol)
   Genes: 0000000.0.peg.2436 or (0000000.0.peg.3437 and 0000000.0.peg.568) or 0000000.0.peg.568

14. glycine hydroxymethyltransferase, reversible, EC 2.1.2.1
   5,6,7,8-Tetrahydrofolate + L-serine <=> H2O + Glycine + 5,10-Methylenetetrahydrofolate  (cytosol)
   Genes: 411476.11.peg.187

15. glycine C-acetyltransferase, EC 2.3.1.29
   Acetyl-CoA + Glycine <=> CoA + L-2-amino-3-oxobutanoic acid  (cytosol)
   Genes: 411476.11.peg.1237 or 411476.11.peg.306

16. L-2-amino-3-oxobutanoate decarboxylation (spontaneous), EC 1.1.1.381
   H+ + L-2-amino-3-oxobutanoic acid => CO2 + ammonioacetone  (cytosol)

17. L-threonine dehydrogenase, EC 1.1.1.103
   NAD+ + L-threonine => H+ + NADH + L-2-amino-3-oxobutanoic acid  (cytosol)
   Genes: 411476.11.peg.1236

18. L-threonine deaminase, EC 4.3.1.19
   L-threonine => 2-Oxobutanoate + Ammonium  (cytosol)

19. 3-Phospho-D-glycerateNAD+ 2-oxidoreductase, EC 1.1.1.95
   NAD+ + 3-Phospho-D-glycerate <=> H+ + NADH + 3-phosphonatooxypyruvate(3-)  (cytosol)
   Genes: 411476.11.peg.3375 or 411476.11.peg.3430

20. phosphoserine transaminase, EC 2.6.1.52
   L-glutamate(1-) + 3-phosphonatooxypyruvate(3-) => 2-Oxoglutarate + O-Phospho-L-serine  (cytosol)
   Genes: 411476.11.peg.3429

21. phosphoserine phosphatase (L-serine), EC 3.1.3.3
   H2O + O-Phospho-L-serine => phosphate + L-serine  (cytosol)
   Genes: 411476.11.peg.291